BC (cumbof/muODE): tetracenomycin C biosynthesis
Organism: an organism or community that the file does not name
3 reactions and 7 genes.

1. malonyl-CoA carboxy-lyase (acetyl-CoA-forming) (rxn00174_c0), EC 4.1.1.9
   H+ + Malonyl-CoA => CO2 + Acetyl-CoA  (cytosol)
   Genes: CP022412_2_421 or CP022412_2_848

2. Methylmalonyl-CoA carboxy-lyase (rxn03674_c0), EC 4.1.1.9
   Methylmalonyl-CoA => CO2 + Propionyl-CoA  (cytosol)
   Genes: ((CP022412_2_3059 or CP022412_2_3277 or CP022412_2_3464) and (CP022412_2_3280 or CP022412_2_3288)) or CP022412_2_421 or CP022412_2_848

3. methylmalonyl-CoA carboxy-lyase (rxn15539_c0), EC 4.1.1.9
   H+ + L-methylmalonyl-CoA => CO2 + Propionyl-CoA  (cytosol)
   Genes: ((CP022412_2_3059 or CP022412_2_3277 or CP022412_2_3464) and (CP022412_2_3280 or CP022412_2_3288)) or CP022412_2_421 or CP022412_2_848

Genes: CP022412_2_421, CP022412_2_848, CP022412_2_3059, CP022412_2_3277, CP022412_2_3464, CP022412_2_3280, CP022412_2_3288